Tryptophan metabolism in Clostridiales bacterium CIM:MAG 491 (metagenomic species pangenome msp_0725)
Subsystem of Gut microbiome atlas model msp_0725, a genome-scale metabolic model of Clostridiales bacterium CIM:MAG 491 (metagenomic species pangenome msp_0725). It holds 5 reactions.
The model file names no subsystems; reactions are grouped by the subsystem or pathway that their identifiers have in BiGG, VMH, KEGG or MetaCyc, so a group may be only a fragment of its pathway.

1. N-Formylanthranilate amidohydrolase (rxn00729), EC 3.5.1.9
   H2O + Formylanthranilate <-> Formate + H+ + Anthranilate  (cytosol)

2. N-Formyl-L-kynurenine amidohydrolase (rxn01437), EC 3.5.1.9
   H2O + N-Formylkynurenine <-> Formate + H+ + L-Kynurenine  (cytosol)

3. Aryl-formylamine amidohydrolase (rxn03362), EC 3.5.1.9
   H2O + 5-Hydroxy-N-formylkynurenine <-> Formate + H+ + 5-Hydroxykynurenine  (cytosol)

4. 3-Indoleacetonitrile aminohydrolase (rxn02219), EC 3.5.5.1
   2 H2O + 3-Indoleacetonitrile <-> NH3 + Indoleacetate  (cytosol)

5. Indole-3-acetamide amidohydrolase (rxn02222), EC 3.5.1.4
   H2O + Indole-3-acetamide -> NH3 + Indoleacetate  (cytosol)